One subsystem of Path2Models BMID000000142777, a genome-scale metabolic model of Yersinia pestis bv. Medievalis (strain Harbin 35): 4 reactions and 3 genes.
The model assigns no subsystems; reactions are grouped by the KEGG pathway of their KEGG reaction, so a group may be only a fragment of its pathway. Arrows are two-way because the pipeline did not curate directions.

reaction | equation | compartment | EC | gene rule | PMID
3,4-Dihydroxy-L-phenylalanine carboxy-lyase | H(+) + L-dopa zwitterion <-> CO(2) + dopamine | intracellular | 4.1.1.25, 4.1.1.28 | YPC_3018 | -
L-tyrosine carboxy-lyase (tyramine-forming) | H(+) + L-tyrosine zwitterion <-> CO(2) + tyramine | intracellular | 4.1.1.25, 4.1.1.28 | YPC_3018 | -
L-tyrosine:2-oxoglutarate aminotransferase | 2-oxoglutarate + L-tyrosine zwitterion <-> 3-(4-hydroxyphenyl)pyruvate + L-glutamate | intracellular | 2.6.1.1, 2.6.1.5, 2.6.1.57, 2.6.1.9 | YPC_2603 or YPC_0682 | -
L-Tyrosine:oxygen oxidoreductase (deaminating) | H(+) + H2O + dioxygen + L-tyrosine zwitterion <-> H(+) + NH4(+) + 3-(4-hydroxyphenyl)pyruvate + hydrogen peroxide | intracellular | 1.4.3.2 | YPC_0682 or YPC_2603 | -

Genes: YPC_3018, YPC_2603, YPC_0682

Subsystem: Isoquinoline alkaloid biosynthesis